maintenance in an organism or community that the file does not name
Subsystem of Core_model_1_0_0_alpha (Subasree514/Flux_Simulations), a genome-scale metabolic model of an organism or community that the file does not name. It holds 7 reactions.

reaction | equation | compartment | EC | gene rule | PMID
ATPase_tx | H2O + ATP => H+ + Pi + ADP | cytoplasm | - | - | -
NADPHoxc_tx | H+ + NADPH + 0.5 OXYGEN-MOLECULE => H2O + NADP | cytoplasm | - | - | -
NADPHoxm_tx | H+ + NADPH + 0.5 OXYGEN-MOLECULE => NADP + H2O | mitochondrion | - | - | -
NADPHoxp_tx | H+ + 0.5 OXYGEN-MOLECULE + NADPH => NADP + H2O | plastid | - | - | -
Protein_Polymerisation_c | 2 GTP + 2 H2O => 2 H+ + 2 Pi + Protein polymerisation cost + 2 GDP | cytoplasm | - | - | -
Protein_Processing_c | 0.306 H2O + 0.306 ATP => 0.712 H+ + 0.306 Pi + 0.306 ADP + Protein processing cost | cytoplasm | - | - | -
Protein_Translocation_c | 1.445 H2O + 1.445 ATP => 2.89 H+ + 1.445 Pi + Protein tranlocation cost + 1.445 ADP | cytoplasm | - | - | -